Biosynthesis of vancomycin group antibiotics in Mycobacterium tuberculosis (strain F11)
Subsystem of Path2Models BMID000000140933, a genome-scale metabolic model of Mycobacterium tuberculosis (strain F11). It holds 1 reaction and 5 genes.
The model assigns no subsystems; reactions are grouped by the KEGG pathway of their KEGG reaction, so a group may be only a fragment of its pathway. Arrows are two-way because the pipeline did not curate directions.

1. dTDPglucose 4,6-hydro-lyase, EC 4.2.1.46
   H2O + dTDP-4-dehydro-6-deoxy-alpha-D-glucose <-> dTDP-alpha-D-glucose  (intracellular)
   Genes: TBFG_13501 or TBFG_13818 or MetaCyc_GH7I_3533_MONOMER or MetaCyc_GH7I_3537_MONOMER or MetaCyc_GH7I_3857_MONOMER